940296.3 (emmamglass/PATHGENN): Metabolism of xenobiotics by cytochrome P450
Organism: Neisseria gonorrhoeae TCDC-NG08107
20 reactions and 5 genes.
The model file names no subsystems; reactions are grouped by the subsystem or pathway that their identifiers have in BiGG, VMH, KEGG or MetaCyc, so a group may be only a fragment of its pathway.
The model names genes by KEGG entries, such as pin:Ping_1043. These are probably homologs, not this organism's own genes.

1. glutathione-S-transferase (rxn16246_c), EC 2.5.1.18
   GSH + 2,3-Epoxyaflatoxin B1 <-> Aflatoxin B1exo-8,9-epoxide-GSH  (cytosol)
   Genes: pin:Ping_1043 or calo:Cal7507_4477

2. 1,1-Dichloroethylene-Epoxide:Glutathione S-(Chloroepoxyethyl)Transferase [2-(S-Glutathionyl)Acetyl-Chloride-Forming] (rxn04895_c), EC 2.5.1.18
   2,2-Dichlorooxirane + GSH <-> 2-(S-Glutathionyl)acetyl chloride + Cl- + H+  (cytosol)
   Genes: pin:Ping_1043 or calo:Cal7507_4477

3. Trichloroethene:Glutathione S-(1,2-Dichlorovinyl)Transferase (rxn04903_c), EC 2.5.1.18
   TCE + GSH <-> DCVG + H+ + Cl-  (cytosol)
   Genes: pin:Ping_1043 or calo:Cal7507_4477

4. 2-(S-Glutathionyl)Acetyl-Chloride:Glutathione 2-(S-Glutathionyl)Acetyltransferase (rxn07181_c), EC 2.5.1.18
   GSH + 2-(S-Glutathionyl)acetyl chloride <-> 2-(S-Glutathionyl)acetyl glutathione + H+ + Cl-  (cytosol)
   Genes: pin:Ping_1043 or calo:Cal7507_4477

5. Chloroacetyl-Chloride:Glutathione S-Chloroacetyltransferase (rxn04896_c), EC 2.5.1.18
   Chloroacetyl chloride + GSH <-> S-(2-Chloroacetyl)glutathione + H+ + Cl-  (cytosol)
   Genes: pin:Ping_1043 or calo:Cal7507_4477

6. 1-Nitro-5-Hydroxy-6-Glutathionyl-5,6-Dihydronaphthalene Glutathione-Lyase (Epoxide-Forming) (rxn04832_c), EC 2.5.1.18
   1-Nitronaphthalene-5,6-oxide + GSH <-> 1-Nitro-5-hydroxy-6-glutathionyl-5,6-dihydronaphthalene  (cytosol)
   Genes: pin:Ping_1043 or calo:Cal7507_4477

7. 1-Nitro-7-Hydroxy-8-Glutathionyl-7,8-Dihydronaphthalene Glutathione-Lyase (Epoxide-Forming) (rxn04830_c), EC 2.5.1.18
   1-Nitronaphthalene-7,8-oxide + GSH <-> 1-Nitro-7-hydroxy-8-glutathionyl-7,8-dihydronaphthalene  (cytosol)
   Genes: pin:Ping_1043 or calo:Cal7507_4477

8. 2,3-Dihydro-2-S-Glutathionyl-3-Hydroxy Bromobenzene Glutathione-Lyase (Epoxide-Forming) (rxn04873_c), EC 2.5.1.18
   Bromobenzene-2,3-oxide + GSH <-> 2,3-Dihydro-2-S-glutathionyl-3-hydroxy bromobenzene  (cytosol)
   Genes: pin:Ping_1043 or calo:Cal7507_4477

9. 7,8-dihydro-7-hydroxy-8-S-glutathionyl-benzo[a]pyrene hydrolase (rxn15652_c), EC 2.5.1.18
   Benzo[a]pyrene-cis-7,8-dihydrodiol + GSH <-> 7,8-Dihydro-7-hydroxy-8-S-glutathionyl-benzo[a]pyrene + H2O  (cytosol)
   Genes: pin:Ping_1043 or calo:Cal7507_4477

10. (1S)-Hydroxy-(2S)-Glutathionyl-1,2-Dihydronaphthalene Glutathione-Lyase (Epoxide-Forming) (rxn04811_c), EC 2.5.1.18
   (1S,2R)-Naphthalene epoxide + GSH <-> (1S)-Hydroxy-(2S)-glutathionyl-1,2-dihydronaphthalene  (cytosol)
   Genes: pin:Ping_1043 or calo:Cal7507_4477

11. S-(2,2-Dichloro-1-Hydroxy)Ethyl-Glutathione 2,2-Dichloroacetaldehyde-Lyase (Glutathione-Forming) (rxn04894_c), EC 2.5.1.18
   2,2-Dichloroacetaldehyde + GSH <-> S-(2,2-Dichloro-1-hydroxy)ethyl glutathione  (cytosol)
   Genes: pin:Ping_1043 or calo:Cal7507_4477

12. 4,5-Dihydro-4-Hydroxy-5-S-Glutathionyl-Benzo[A]Pyrene Glutathione-Lyase (Epoxide-Forming) (rxn04886_c), EC 2.5.1.18
   Benzo[a]pyrene-4,5-oxide + GSH <-> 4,5-Dihydro-4-hydroxy-5-S-glutathionyl-benzo[a]pyrene  (cytosol)
   Genes: pin:Ping_1043 or calo:Cal7507_4477

13. 2-Bromoacetaldehyde:Glutathione S-(Formylmethyl)Transferase (rxn31883_c), EC 2.5.1.18
   2-Bromoacetaldehyde + GSH <-> HBr + S-(Formylmethyl)glutathione + H+  (cytosol)
   Genes: pin:Ping_1043 or calo:Cal7507_4477

14. 1,2-Dibromoethane:Glutathione Ethylenetransferase (rxn32152_c), EC 2.5.1.18
   1,2-Dibromoethane + GSH <-> Glutathione episulfonium ion + H+ + 2 HBr  (cytosol)
   Genes: pin:Ping_1043 or calo:Cal7507_4477

15. (1R)-Glutathionyl-(2R)-Hydroxy-1,2-Dihydronaphthalene Glutathione-Lyase (Epoxide-Forming) (rxn04810_c), EC 2.5.1.18
   GSH + (1S,2R)-Naphthalene epoxide <-> (1R)-Glutathionyl-(2R)-hydroxy-1,2-dihydronaphthalene  (cytosol)
   Genes: pin:Ping_1043 or calo:Cal7507_4477

16. 3,4-Dihydro-3-Hydroxy-4-S-Glutathionyl Bromobenzene Glutathione-Lyase (Epoxide-Forming) (rxn04872_c), EC 2.5.1.18
   Bromobenzene-3,4-oxide + GSH <-> 3,4-Dihydro-3-hydroxy-4-S-glutathionyl bromobenzene  (cytosol)
   Genes: pin:Ping_1043 or calo:Cal7507_4477

17. 1-Nitro-5-Glutathionyl-6-Hydroxy-5,6-Dihydronaphthalene Glutathione-Lyase (Epoxide-Forming) (rxn04833_c), EC 2.5.1.18
   GSH + 1-Nitronaphthalene-5,6-oxide <-> 1-Nitro-5-glutathionyl-6-hydroxy-5,6-dihydronaphthalene  (cytosol)
   Genes: pin:Ping_1043 or calo:Cal7507_4477

18. (1R)-Hydroxy-(2R)-Glutathionyl-1,2-Dihydronaphthalene Glutathione-Lyase (Epoxide-Forming) (rxn04809_c), EC 2.5.1.18
   (1R,2S)-Naphthalene epoxide + GSH <-> (1R)-Hydroxy-(2R)-glutathionyl-1,2-dihydronaphthalene  (cytosol)
   Genes: pin:Ping_1043 or calo:Cal7507_4477

19. 1-Nitro-7-Glutathionyl-8-Hydroxy-7,8-Dihydronaphthalene Glutathione-Lyase (Epoxide-Forming) (rxn04831_c), EC 2.5.1.18
   GSH + 1-Nitronaphthalene-7,8-oxide <-> 1-Nitro-7-glutathionyl-8-hydroxy-7,8-dihydronaphthalene  (cytosol)
   Genes: pin:Ping_1043 or calo:Cal7507_4477

20. Trichloroethanol:NAD+ oxidoreductase (rxn32682_c), EC 1.1.1.1
   Chloral hydrate + NADH + H+ <-> Trichloroethanol + H2O + NAD  (cytosol)
   Genes: std:SPPN_10495 or ngk:NGK_1317 or nmz:NMBNZ0533_1293

Genes: pin:Ping_1043, calo:Cal7507_4477, std:SPPN_10495, ngk:NGK_1317, nmz:NMBNZ0533_1293